Path2Models BMID000000141112: Taurine and hypotaurine metabolism
Organism: Pyrobaculum islandicum (strain DSM 4184 / JCM 9189)
1 reaction and 5 genes.
The model assigns no subsystems; reactions are grouped by the KEGG pathway of their KEGG reaction, so a group may be only a fragment of its pathway. Arrows are two-way because the pipeline did not curate directions.

1. L-glutamate:NAD+ oxidoreductase (deaminating) (MNXR32818_i), EC 1.4.1.2, 1.4.1.3, 1.4.1.4
   H2O + NAD(+) + L-glutamate ⇌ H(+) + NADH(2-) + NH4(+) + 2-oxoglutarate  (intracellular)
   Genes: PISL_RS05060 [Pisl_0980] or PISL_RS09320 [Pisl_1816] or PISL_RS02045 [Pisl_0400] or PISL_RS03975 [Pisl_0770] or PISL_RS09195 [Pisl_1791]

Genes: PISL_RS05060, PISL_RS09320, PISL_RS02045, PISL_RS03975, PISL_RS09195